Phenylpropanoid biosynthesis in Campylobacter jejuni RM1221
Subsystem of AGORA2 Campylobacter jejuni RM1221, a genome-scale metabolic model of Campylobacter jejuni RM1221, version 2.01. It holds 4 reactions and 2 genes.

- Coniferaldehyde + H2O + NADP+ ⇌ Ferulate + 2 H+ + NADPH in the cytosol. Coniferyl aldehyde:NADP oxidoreductase, encoded by WP_011049734.1 or CJE_RS03225.
- Coniferaldehyde + H2O + NAD+ ⇌ Ferulate + 2 H+ + NADH in the cytosol. Coniferyl aldehyde:NAD oxidoreductase, encoded by WP_011049734.1 or CJE_RS03225.
- H2O + NADP+ + Sinapaldehyde ⇌ 2 H+ + NADPH + Sinapate in the cytosol. sinapoyl aldehyde:NADP oxidoreductase, encoded by CJE_RS03225 or WP_011049734.1.
- H2O + NAD+ + Sinapaldehyde ⇌ 2 H+ + NADH + Sinapate in the cytosol. sinapoyl aldehyde:NAD oxidoreductase, encoded by CJE_RS03225 or WP_011049734.1.